One subsystem of HMR_ecModel (SysBioChalmers/EnzymeConstrained_humanModels), a genome-scale metabolic model of an organism or community that the file does not name: 23767 reactions (part 36 of 108).
The model file names no subsystems; reactions are grouped by the subsystem or pathway that their identifiers have in BiGG, VMH, KEGG or MetaCyc, so a group may be only a fragment of its pathway.

reaction | equation | compartment | EC | gene rule | PMID
(No2) | 2.17865e-05 prot_P10635 [extracellular] + pmet_HMR_1155 [endoplasmic reticulum] -> 6,7-dihydro-LTB4 [endoplasmic reticulum] + NADP+ [endoplasmic reticulum] | several | - | - | -
(No3) | 2.17865e-05 prot_P20815 [extracellular] + pmet_HMR_1155 [endoplasmic reticulum] -> 6,7-dihydro-LTB4 [endoplasmic reticulum] + NADP+ [endoplasmic reticulum] | several | - | - | -
(No4) | 2.17865e-05 prot_P33260 [extracellular] + pmet_HMR_1155 [endoplasmic reticulum] -> 6,7-dihydro-LTB4 [endoplasmic reticulum] + NADP+ [endoplasmic reticulum] | several | - | - | -
(No5) | 1.17702e-05 prot_P05181 [extracellular] + pmet_HMR_1155 [endoplasmic reticulum] -> 6,7-dihydro-LTB4 [endoplasmic reticulum] + NADP+ [endoplasmic reticulum] | several | - | - | -
(No6) | 2.17865e-05 prot_P51589 [extracellular] + pmet_HMR_1155 [endoplasmic reticulum] -> 6,7-dihydro-LTB4 [endoplasmic reticulum] + NADP+ [endoplasmic reticulum] | several | - | - | -
(No7) | 2.17865e-05 prot_P11511 [extracellular] + pmet_HMR_1155 [endoplasmic reticulum] -> 6,7-dihydro-LTB4 [endoplasmic reticulum] + NADP+ [endoplasmic reticulum] | several | - | - | -
(No8) | 2.17865e-05 prot_Q16678 [extracellular] + pmet_HMR_1155 [endoplasmic reticulum] -> 6,7-dihydro-LTB4 [endoplasmic reticulum] + NADP+ [endoplasmic reticulum] | several | - | - | -
(No9) | 1.17702e-05 prot_P11712 [extracellular] + pmet_HMR_1155 [endoplasmic reticulum] -> 6,7-dihydro-LTB4 [endoplasmic reticulum] + NADP+ [endoplasmic reticulum] | several | - | - | -
(No10) | 2.17865e-05 prot_P10632 [extracellular] + pmet_HMR_1155 [endoplasmic reticulum] -> 6,7-dihydro-LTB4 [endoplasmic reticulum] + NADP+ [endoplasmic reticulum] | several | - | - | -
(No11) | 2.17865e-05 prot_P04798 [extracellular] + pmet_HMR_1155 [endoplasmic reticulum] -> 6,7-dihydro-LTB4 [endoplasmic reticulum] + NADP+ [endoplasmic reticulum] | several | - | - | -
(No12) | 2.17865e-05 prot_P05177 [extracellular] + pmet_HMR_1155 [endoplasmic reticulum] -> 6,7-dihydro-LTB4 [endoplasmic reticulum] + NADP+ [endoplasmic reticulum] | several | - | - | -
(No13) | 2.17865e-05 prot_P13584 [extracellular] + pmet_HMR_1155 [endoplasmic reticulum] -> 6,7-dihydro-LTB4 [endoplasmic reticulum] + NADP+ [endoplasmic reticulum] | several | - | - | -
(No14) | 2.17865e-05 prot_Q7Z449 [extracellular] + pmet_HMR_1155 [endoplasmic reticulum] -> 6,7-dihydro-LTB4 [endoplasmic reticulum] + NADP+ [endoplasmic reticulum] | several | - | - | -
(No15) | 2.17865e-05 prot_P08684 [extracellular] + pmet_HMR_1155 [endoplasmic reticulum] -> 6,7-dihydro-LTB4 [endoplasmic reticulum] + NADP+ [endoplasmic reticulum] | several | - | - | -
(No16) | 2.17865e-05 prot_P24462 [extracellular] + pmet_HMR_1155 [endoplasmic reticulum] -> 6,7-dihydro-LTB4 [endoplasmic reticulum] + NADP+ [endoplasmic reticulum] | several | - | - | -
(No17) | 1.17702e-05 prot_P33261 [extracellular] + pmet_HMR_1155 [endoplasmic reticulum] -> 6,7-dihydro-LTB4 [endoplasmic reticulum] + NADP+ [endoplasmic reticulum] | several | - | - | -
(No18) | 2.17865e-05 prot_Q96SQ9 [extracellular] + pmet_HMR_1155 [endoplasmic reticulum] -> 6,7-dihydro-LTB4 [endoplasmic reticulum] + NADP+ [endoplasmic reticulum] | several | - | - | -
(No19) | 0.000606502 prot_Q9HBI6 [extracellular] + pmet_HMR_1155 [endoplasmic reticulum] -> 6,7-dihydro-LTB4 [endoplasmic reticulum] + NADP+ [endoplasmic reticulum] | several | - | - | -
(No20) | 2.17865e-05 prot_Q86W10 [extracellular] + pmet_HMR_1155 [endoplasmic reticulum] -> 6,7-dihydro-LTB4 [endoplasmic reticulum] + NADP+ [endoplasmic reticulum] | several | - | - | -
(No21) | 2.17865e-05 prot_Q9HCS2 [extracellular] + pmet_HMR_1155 [endoplasmic reticulum] -> 6,7-dihydro-LTB4 [endoplasmic reticulum] + NADP+ [endoplasmic reticulum] | several | - | - | -
(No22) | 2.17865e-05 prot_Q8N118 [extracellular] + pmet_HMR_1155 [endoplasmic reticulum] -> 6,7-dihydro-LTB4 [endoplasmic reticulum] + NADP+ [endoplasmic reticulum] | several | - | - | -
(No23) | 2.17865e-05 prot_P98187 [extracellular] + pmet_HMR_1155 [endoplasmic reticulum] -> 6,7-dihydro-LTB4 [endoplasmic reticulum] + NADP+ [endoplasmic reticulum] | several | - | - | -
(No24) | 1.17702e-05 prot_P20813 [extracellular] + pmet_HMR_1155 [endoplasmic reticulum] -> 6,7-dihydro-LTB4 [endoplasmic reticulum] + NADP+ [endoplasmic reticulum] | several | - | - | -
(No25) | 2.17865e-05 prot_P24903 [extracellular] + pmet_HMR_1155 [endoplasmic reticulum] -> 6,7-dihydro-LTB4 [endoplasmic reticulum] + NADP+ [endoplasmic reticulum] | several | - | - | -
(No26) | 2.17865e-05 prot_Q16696 [extracellular] + pmet_HMR_1155 [endoplasmic reticulum] -> 6,7-dihydro-LTB4 [endoplasmic reticulum] + NADP+ [endoplasmic reticulum] | several | - | - | -
(No27) | 2.17865e-05 prot_P20853 [extracellular] + pmet_HMR_1155 [endoplasmic reticulum] -> 6,7-dihydro-LTB4 [endoplasmic reticulum] + NADP+ [endoplasmic reticulum] | several | - | - | -
(No28) | 1.17702e-05 prot_P11509 [extracellular] + pmet_HMR_1155 [endoplasmic reticulum] -> 6,7-dihydro-LTB4 [endoplasmic reticulum] + NADP+ [endoplasmic reticulum] | several | - | - | -
(No1) | 2.17865e-05 prot_Q9HB55 [extracellular] + pmet_HMR_1156 [peroxisome] -> 6,7-dihydro-LTB4 [peroxisome] + NADP+ [peroxisome] | several | - | - | -
(No2) | 2.17865e-05 prot_P10635 [extracellular] + pmet_HMR_1156 [peroxisome] -> 6,7-dihydro-LTB4 [peroxisome] + NADP+ [peroxisome] | several | - | - | -
(No3) | 2.17865e-05 prot_P20815 [extracellular] + pmet_HMR_1156 [peroxisome] -> 6,7-dihydro-LTB4 [peroxisome] + NADP+ [peroxisome] | several | - | - | -
(No4) | 2.17865e-05 prot_P33260 [extracellular] + pmet_HMR_1156 [peroxisome] -> 6,7-dihydro-LTB4 [peroxisome] + NADP+ [peroxisome] | several | - | - | -
(No5) | 1.17702e-05 prot_P05181 [extracellular] + pmet_HMR_1156 [peroxisome] -> 6,7-dihydro-LTB4 [peroxisome] + NADP+ [peroxisome] | several | - | - | -
(No6) | 2.17865e-05 prot_P51589 [extracellular] + pmet_HMR_1156 [peroxisome] -> 6,7-dihydro-LTB4 [peroxisome] + NADP+ [peroxisome] | several | - | - | -
(No7) | 2.17865e-05 prot_P11511 [extracellular] + pmet_HMR_1156 [peroxisome] -> 6,7-dihydro-LTB4 [peroxisome] + NADP+ [peroxisome] | several | - | - | -
(No8) | 2.17865e-05 prot_Q16678 [extracellular] + pmet_HMR_1156 [peroxisome] -> 6,7-dihydro-LTB4 [peroxisome] + NADP+ [peroxisome] | several | - | - | -
(No9) | 1.17702e-05 prot_P11712 [extracellular] + pmet_HMR_1156 [peroxisome] -> 6,7-dihydro-LTB4 [peroxisome] + NADP+ [peroxisome] | several | - | - | -
(No10) | 2.17865e-05 prot_P10632 [extracellular] + pmet_HMR_1156 [peroxisome] -> 6,7-dihydro-LTB4 [peroxisome] + NADP+ [peroxisome] | several | - | - | -
(No11) | 2.17865e-05 prot_P04798 [extracellular] + pmet_HMR_1156 [peroxisome] -> 6,7-dihydro-LTB4 [peroxisome] + NADP+ [peroxisome] | several | - | - | -
(No12) | 2.17865e-05 prot_P05177 [extracellular] + pmet_HMR_1156 [peroxisome] -> 6,7-dihydro-LTB4 [peroxisome] + NADP+ [peroxisome] | several | - | - | -
(No13) | 2.17865e-05 prot_P13584 [extracellular] + pmet_HMR_1156 [peroxisome] -> 6,7-dihydro-LTB4 [peroxisome] + NADP+ [peroxisome] | several | - | - | -
(No14) | 2.17865e-05 prot_Q7Z449 [extracellular] + pmet_HMR_1156 [peroxisome] -> 6,7-dihydro-LTB4 [peroxisome] + NADP+ [peroxisome] | several | - | - | -
(No15) | 2.17865e-05 prot_P08684 [extracellular] + pmet_HMR_1156 [peroxisome] -> 6,7-dihydro-LTB4 [peroxisome] + NADP+ [peroxisome] | several | - | - | -
(No16) | 2.17865e-05 prot_P24462 [extracellular] + pmet_HMR_1156 [peroxisome] -> 6,7-dihydro-LTB4 [peroxisome] + NADP+ [peroxisome] | several | - | - | -
(No17) | 1.17702e-05 prot_P33261 [extracellular] + pmet_HMR_1156 [peroxisome] -> 6,7-dihydro-LTB4 [peroxisome] + NADP+ [peroxisome] | several | - | - | -
(No18) | 2.17865e-05 prot_Q96SQ9 [extracellular] + pmet_HMR_1156 [peroxisome] -> 6,7-dihydro-LTB4 [peroxisome] + NADP+ [peroxisome] | several | - | - | -
(No19) | 0.000606502 prot_Q9HBI6 [extracellular] + pmet_HMR_1156 [peroxisome] -> 6,7-dihydro-LTB4 [peroxisome] + NADP+ [peroxisome] | several | - | - | -
(No20) | 2.17865e-05 prot_Q86W10 [extracellular] + pmet_HMR_1156 [peroxisome] -> 6,7-dihydro-LTB4 [peroxisome] + NADP+ [peroxisome] | several | - | - | -
(No21) | 2.17865e-05 prot_Q9HCS2 [extracellular] + pmet_HMR_1156 [peroxisome] -> 6,7-dihydro-LTB4 [peroxisome] + NADP+ [peroxisome] | several | - | - | -
(No22) | 2.17865e-05 prot_Q8N118 [extracellular] + pmet_HMR_1156 [peroxisome] -> 6,7-dihydro-LTB4 [peroxisome] + NADP+ [peroxisome] | several | - | - | -
(No23) | 2.17865e-05 prot_P98187 [extracellular] + pmet_HMR_1156 [peroxisome] -> 6,7-dihydro-LTB4 [peroxisome] + NADP+ [peroxisome] | several | - | - | -
(No24) | 1.17702e-05 prot_P20813 [extracellular] + pmet_HMR_1156 [peroxisome] -> 6,7-dihydro-LTB4 [peroxisome] + NADP+ [peroxisome] | several | - | - | -
(No25) | 2.17865e-05 prot_P24903 [extracellular] + pmet_HMR_1156 [peroxisome] -> 6,7-dihydro-LTB4 [peroxisome] + NADP+ [peroxisome] | several | - | - | -
(No26) | 2.17865e-05 prot_Q16696 [extracellular] + pmet_HMR_1156 [peroxisome] -> 6,7-dihydro-LTB4 [peroxisome] + NADP+ [peroxisome] | several | - | - | -
(No27) | 2.17865e-05 prot_P20853 [extracellular] + pmet_HMR_1156 [peroxisome] -> 6,7-dihydro-LTB4 [peroxisome] + NADP+ [peroxisome] | several | - | - | -
(No28) | 1.17702e-05 prot_P11509 [extracellular] + pmet_HMR_1156 [peroxisome] -> 6,7-dihydro-LTB4 [peroxisome] + NADP+ [peroxisome] | several | - | - | -
(No1) | 0.00957854 prot_O60488 [extracellular] + pmet_HMR_1157 [cytosol] -> 6,7-dihydro-5-oxo-LTB4 [cytosol] + ATP [cytosol] + CoA [cytosol] | several | - | - | -
(No2) | 0.00957854 prot_Q96GR2 [extracellular] + pmet_HMR_1157 [cytosol] -> 6,7-dihydro-5-oxo-LTB4 [cytosol] + ATP [cytosol] + CoA [cytosol] | several | - | - | -
(No3) | 0.00957854 prot_O95573 [extracellular] + pmet_HMR_1157 [cytosol] -> 6,7-dihydro-5-oxo-LTB4 [cytosol] + ATP [cytosol] + CoA [cytosol] | several | - | - | -
(No4) | 0.00957854 prot_Q5FVE4 [extracellular] + pmet_HMR_1157 [cytosol] -> 6,7-dihydro-5-oxo-LTB4 [cytosol] + ATP [cytosol] + CoA [cytosol] | several | - | - | -
(No5) | 0.00957854 prot_O14975 [extracellular] + pmet_HMR_1157 [cytosol] -> 6,7-dihydro-5-oxo-LTB4 [cytosol] + ATP [cytosol] + CoA [cytosol] | several | - | - | -
(No6) | 0.00957854 prot_P33121 [extracellular] + pmet_HMR_1157 [cytosol] -> 6,7-dihydro-5-oxo-LTB4 [cytosol] + ATP [cytosol] + CoA [cytosol] | several | - | - | -
(No7) | 0.00957854 prot_Q9UKU0 [extracellular] + pmet_HMR_1157 [cytosol] -> 6,7-dihydro-5-oxo-LTB4 [cytosol] + ATP [cytosol] + CoA [cytosol] | several | - | - | -
(No8) | 0.00957854 prot_Q9ULC5 [extracellular] + pmet_HMR_1157 [cytosol] -> 6,7-dihydro-5-oxo-LTB4 [cytosol] + ATP [cytosol] + CoA [cytosol] | several | - | - | -
(No1) | 0.00957854 prot_O60488 [extracellular] + pmet_HMR_1158 [mitochondria] -> 6,7-dihydro-5-oxo-LTB4 [mitochondria] + ATP [mitochondria] + CoA [mitochondria] | several | - | - | -
(No2) | 0.00957854 prot_Q96GR2 [extracellular] + pmet_HMR_1158 [mitochondria] -> 6,7-dihydro-5-oxo-LTB4 [mitochondria] + ATP [mitochondria] + CoA [mitochondria] | several | - | - | -
(No3) | 0.00957854 prot_O95573 [extracellular] + pmet_HMR_1158 [mitochondria] -> 6,7-dihydro-5-oxo-LTB4 [mitochondria] + ATP [mitochondria] + CoA [mitochondria] | several | - | - | -
(No4) | 0.00957854 prot_Q5FVE4 [extracellular] + pmet_HMR_1158 [mitochondria] -> 6,7-dihydro-5-oxo-LTB4 [mitochondria] + ATP [mitochondria] + CoA [mitochondria] | several | - | - | -
(No5) | 0.00957854 prot_O14975 [extracellular] + pmet_HMR_1158 [mitochondria] -> 6,7-dihydro-5-oxo-LTB4 [mitochondria] + ATP [mitochondria] + CoA [mitochondria] | several | - | - | -
(No6) | 0.00957854 prot_P33121 [extracellular] + pmet_HMR_1158 [mitochondria] -> 6,7-dihydro-5-oxo-LTB4 [mitochondria] + ATP [mitochondria] + CoA [mitochondria] | several | - | - | -
(No7) | 0.00957854 prot_Q9UKU0 [extracellular] + pmet_HMR_1158 [mitochondria] -> 6,7-dihydro-5-oxo-LTB4 [mitochondria] + ATP [mitochondria] + CoA [mitochondria] | several | - | - | -
(No8) | 0.00957854 prot_Q9ULC5 [extracellular] + pmet_HMR_1158 [mitochondria] -> 6,7-dihydro-5-oxo-LTB4 [mitochondria] + ATP [mitochondria] + CoA [mitochondria] | several | - | - | -
(No1) | 0.00957854 prot_O60488 [extracellular] + pmet_HMR_1159 [endoplasmic reticulum] -> 6,7-dihydro-5-oxo-LTB4 [endoplasmic reticulum] + ATP [endoplasmic reticulum] + CoA [endoplasmic reticulum] | several | - | - | -
(No2) | 0.00957854 prot_Q96GR2 [extracellular] + pmet_HMR_1159 [endoplasmic reticulum] -> 6,7-dihydro-5-oxo-LTB4 [endoplasmic reticulum] + ATP [endoplasmic reticulum] + CoA [endoplasmic reticulum] | several | - | - | -
(No3) | 0.00957854 prot_O95573 [extracellular] + pmet_HMR_1159 [endoplasmic reticulum] -> 6,7-dihydro-5-oxo-LTB4 [endoplasmic reticulum] + ATP [endoplasmic reticulum] + CoA [endoplasmic reticulum] | several | - | - | -
(No4) | 0.00957854 prot_Q5FVE4 [extracellular] + pmet_HMR_1159 [endoplasmic reticulum] -> 6,7-dihydro-5-oxo-LTB4 [endoplasmic reticulum] + ATP [endoplasmic reticulum] + CoA [endoplasmic reticulum] | several | - | - | -
(No5) | 0.00957854 prot_O14975 [extracellular] + pmet_HMR_1159 [endoplasmic reticulum] -> 6,7-dihydro-5-oxo-LTB4 [endoplasmic reticulum] + ATP [endoplasmic reticulum] + CoA [endoplasmic reticulum] | several | - | - | -
(No6) | 0.00957854 prot_P33121 [extracellular] + pmet_HMR_1159 [endoplasmic reticulum] -> 6,7-dihydro-5-oxo-LTB4 [endoplasmic reticulum] + ATP [endoplasmic reticulum] + CoA [endoplasmic reticulum] | several | - | - | -
(No7) | 0.00957854 prot_Q9UKU0 [extracellular] + pmet_HMR_1159 [endoplasmic reticulum] -> 6,7-dihydro-5-oxo-LTB4 [endoplasmic reticulum] + ATP [endoplasmic reticulum] + CoA [endoplasmic reticulum] | several | - | - | -
(No8) | 0.00957854 prot_Q9ULC5 [extracellular] + pmet_HMR_1159 [endoplasmic reticulum] -> 6,7-dihydro-5-oxo-LTB4 [endoplasmic reticulum] + ATP [endoplasmic reticulum] + CoA [endoplasmic reticulum] | several | - | - | -
(No1) | 0.00957854 prot_O60488 [extracellular] + pmet_HMR_1160 [peroxisome] -> 6,7-dihydro-5-oxo-LTB4 [peroxisome] + ATP [peroxisome] + CoA [peroxisome] | several | - | - | -
(No2) | 0.00957854 prot_Q96GR2 [extracellular] + pmet_HMR_1160 [peroxisome] -> 6,7-dihydro-5-oxo-LTB4 [peroxisome] + ATP [peroxisome] + CoA [peroxisome] | several | - | - | -
(No3) | 0.00957854 prot_O95573 [extracellular] + pmet_HMR_1160 [peroxisome] -> 6,7-dihydro-5-oxo-LTB4 [peroxisome] + ATP [peroxisome] + CoA [peroxisome] | several | - | - | -
(No4) | 0.00957854 prot_Q5FVE4 [extracellular] + pmet_HMR_1160 [peroxisome] -> 6,7-dihydro-5-oxo-LTB4 [peroxisome] + ATP [peroxisome] + CoA [peroxisome] | several | - | - | -
(No5) | 0.00957854 prot_O14975 [extracellular] + pmet_HMR_1160 [peroxisome] -> 6,7-dihydro-5-oxo-LTB4 [peroxisome] + ATP [peroxisome] + CoA [peroxisome] | several | - | - | -
(No6) | 0.00957854 prot_P33121 [extracellular] + pmet_HMR_1160 [peroxisome] -> 6,7-dihydro-5-oxo-LTB4 [peroxisome] + ATP [peroxisome] + CoA [peroxisome] | several | - | - | -
(No7) | 0.00957854 prot_Q9UKU0 [extracellular] + pmet_HMR_1160 [peroxisome] -> 6,7-dihydro-5-oxo-LTB4 [peroxisome] + ATP [peroxisome] + CoA [peroxisome] | several | - | - | -
(No8) | 0.00957854 prot_Q9ULC5 [extracellular] + pmet_HMR_1160 [peroxisome] -> 6,7-dihydro-5-oxo-LTB4 [peroxisome] + ATP [peroxisome] + CoA [peroxisome] | several | - | - | -
(No1) | 12.8601 prot_O15254 [extracellular] + pmet_HMR_1161 [mitochondria] -> 5-oxo-12(R)-hydroxy-eicosa-(2E,8E,10E,14Z)-tetraenoyl-CoA [mitochondria] + H2O2 [mitochondria] | several | - | - | -
(No2) | 12.8601 prot_Q15067 [extracellular] + pmet_HMR_1161 [mitochondria] -> 5-oxo-12(R)-hydroxy-eicosa-(2E,8E,10E,14Z)-tetraenoyl-CoA [mitochondria] + H2O2 [mitochondria] | several | - | - | -
(No1) | 12.8601 prot_O15254 [extracellular] + pmet_HMR_1162 [peroxisome] -> 5-oxo-12(R)-hydroxy-eicosa-(2E,8E,10E,14Z)-tetraenoyl-CoA [peroxisome] + H2O2 [peroxisome] | several | - | - | -
(No1) | 5-oxo-12(R)-hydroxy-eicosa-(2E,8E,10E,14Z)-tetraenoyl-CoA [peroxisome] + H2O [peroxisome] + 1.52877e-07 prot_Q08426 [extracellular] -> 3(S),12(R)-dihydroxy-5-oxo-eicosa-(8E,10E,14Z)-trienoyl-CoA [peroxisome] | several | - | - | -
(No2) | 12.8601 prot_Q15067 [extracellular] + pmet_HMR_1162 [peroxisome] -> 5-oxo-12(R)-hydroxy-eicosa-(2E,8E,10E,14Z)-tetraenoyl-CoA [peroxisome] + H2O2 [peroxisome] | several | - | - | -
(No1) | 2.38368e-06 prot_P40939 [extracellular] + pmet_HMR_1163 [mitochondria] -> 3(S),12(R)-dihydroxy-5-oxo-eicosa-(8E,10E,14Z)-trienoyl-CoA [mitochondria] | several | - | - | -
(No2) | 1.46199e-05 prot_P30084 [extracellular] + pmet_HMR_1163 [mitochondria] -> 3(S),12(R)-dihydroxy-5-oxo-eicosa-(8E,10E,14Z)-trienoyl-CoA [mitochondria] | several | - | - | -
(No1) | 1.52877e-07 prot_Q99714 [extracellular] + pmet_HMR_1165 [mitochondria] -> 3,5-dioxo-12(R)-hydroxy-eicosa-(8E,10E,14Z)-trienoyl-CoA [mitochondria] + H+ [mitochondria] + NADH [mitochondria] | several | - | - | -
(No2) | 2.38368e-06 prot_P40939 [extracellular] + pmet_HMR_1165 [mitochondria] -> 3,5-dioxo-12(R)-hydroxy-eicosa-(8E,10E,14Z)-trienoyl-CoA [mitochondria] + H+ [mitochondria] + NADH [mitochondria] | several | - | - | -
(No3) | 1.52877e-07 prot_Q16836 [extracellular] + pmet_HMR_1165 [mitochondria] -> 3,5-dioxo-12(R)-hydroxy-eicosa-(8E,10E,14Z)-trienoyl-CoA [mitochondria] + H+ [mitochondria] + NADH [mitochondria] | several | - | - | -
(No1) | 1.52877e-07 prot_Q08426 [extracellular] + pmet_HMR_1166 [peroxisome] -> 3,5-dioxo-12(R)-hydroxy-eicosa-(8E,10E,14Z)-trienoyl-CoA [peroxisome] + H+ [peroxisome] + NADH [peroxisome] | several | - | - | -
(No2) | 1.41723e-06 prot_P51659 [extracellular] + pmet_HMR_1166 [peroxisome] -> 3,5-dioxo-12(R)-hydroxy-eicosa-(8E,10E,14Z)-trienoyl-CoA [peroxisome] + H+ [peroxisome] + NADH [peroxisome] | several | - | - | -
(No1) | 2.38368e-06 prot_P40939 [extracellular] + pmet_HMR_1167 [mitochondria] -> 3-oxo-10(R)-hydroxy-octadeca-(6E,8E,12Z)-trienoyl-CoA [mitochondria] + acetyl-CoA [mitochondria] | several | - | - | -
(No2) | 1.87688e-05 prot_P55084 [extracellular] + pmet_HMR_1167 [mitochondria] -> 3-oxo-10(R)-hydroxy-octadeca-(6E,8E,12Z)-trienoyl-CoA [mitochondria] + acetyl-CoA [mitochondria] | several | - | - | -
(No3) | 1.87688e-05 prot_P42765 [extracellular] + pmet_HMR_1167 [mitochondria] -> 3-oxo-10(R)-hydroxy-octadeca-(6E,8E,12Z)-trienoyl-CoA [mitochondria] + acetyl-CoA [mitochondria] | several | - | - | -
(No1) | 1.87688e-05 prot_P09110 [extracellular] + pmet_HMR_1168 [peroxisome] -> 3-oxo-10(R)-hydroxy-octadeca-(6E,8E,12Z)-trienoyl-CoA [peroxisome] + acetyl-CoA [peroxisome] | several | - | - | -
(No2) | 1.87688e-05 prot_Q9ULV0 [extracellular] + pmet_HMR_1168 [peroxisome] -> 3-oxo-10(R)-hydroxy-octadeca-(6E,8E,12Z)-trienoyl-CoA [peroxisome] + acetyl-CoA [peroxisome] | several | - | - | -
(No1) | 8.41751e-07 prot_O00154 [extracellular] + pmet_HMR_1170 [mitochondria] -> 3-oxo-10(R)-hydroxy-octadeca-(6E,8E,12Z)-trienoate [mitochondria] + CoA [mitochondria] | several | - | - | -
(No2) | 8.41751e-07 prot_P49753 [extracellular] + pmet_HMR_1170 [mitochondria] -> 3-oxo-10(R)-hydroxy-octadeca-(6E,8E,12Z)-trienoate [mitochondria] + CoA [mitochondria] | several | - | - | -
(No3) | 8.41751e-07 prot_Q14032 [extracellular] + pmet_HMR_1170 [mitochondria] -> 3-oxo-10(R)-hydroxy-octadeca-(6E,8E,12Z)-trienoate [mitochondria] + CoA [mitochondria] | several | - | - | -
(No4) | 8.41751e-07 prot_Q8N9L9 [extracellular] + pmet_HMR_1170 [mitochondria] -> 3-oxo-10(R)-hydroxy-octadeca-(6E,8E,12Z)-trienoate [mitochondria] + CoA [mitochondria] | several | - | - | -
(No5) | 8.41751e-07 prot_Q86TX2 [extracellular] + pmet_HMR_1170 [mitochondria] -> 3-oxo-10(R)-hydroxy-octadeca-(6E,8E,12Z)-trienoate [mitochondria] + CoA [mitochondria] | several | - | - | -
(No6) | 1.59642e-07 prot_Q3I5F7 [extracellular] + pmet_HMR_1170 [mitochondria] -> 3-oxo-10(R)-hydroxy-octadeca-(6E,8E,12Z)-trienoate [mitochondria] + CoA [mitochondria] | several | - | - | -
(No1) | 8.41751e-07 prot_O00154 [extracellular] + pmet_HMR_1171 [peroxisome] -> 3-oxo-10(R)-hydroxy-octadeca-(6E,8E,12Z)-trienoate [peroxisome] + CoA [peroxisome] | several | - | - | -
(No2) | 8.41751e-07 prot_P49753 [extracellular] + pmet_HMR_1171 [peroxisome] -> 3-oxo-10(R)-hydroxy-octadeca-(6E,8E,12Z)-trienoate [peroxisome] + CoA [peroxisome] | several | - | - | -
(No3) | 8.41751e-07 prot_Q14032 [extracellular] + pmet_HMR_1171 [peroxisome] -> 3-oxo-10(R)-hydroxy-octadeca-(6E,8E,12Z)-trienoate [peroxisome] + CoA [peroxisome] | several | - | - | -
(No4) | 8.41751e-07 prot_Q8N9L9 [extracellular] + pmet_HMR_1171 [peroxisome] -> 3-oxo-10(R)-hydroxy-octadeca-(6E,8E,12Z)-trienoate [peroxisome] + CoA [peroxisome] | several | - | - | -
(No5) | 8.41751e-07 prot_Q86TX2 [extracellular] + pmet_HMR_1171 [peroxisome] -> 3-oxo-10(R)-hydroxy-octadeca-(6E,8E,12Z)-trienoate [peroxisome] + CoA [peroxisome] | several | - | - | -
(No6) | 1.59642e-07 prot_Q3I5F7 [extracellular] + pmet_HMR_1171 [peroxisome] -> 3-oxo-10(R)-hydroxy-octadeca-(6E,8E,12Z)-trienoate [peroxisome] + CoA [peroxisome] | several | - | - | -
(No1) | 1.55183e-06 prot_Q9BTZ2 [extracellular] + pmet_HMR_1190 [cytosol] -> 6-trans-12-epi-LTB4 [cytosol] + NADP+ [cytosol] | several | - | - | -
(No2) | 1.55183e-06 prot_P16152 [extracellular] + pmet_HMR_1190 [cytosol] -> 6-trans-12-epi-LTB4 [cytosol] + NADP+ [cytosol] | several | - | - | -
(No3) | 1.55183e-06 prot_O75828 [extracellular] + pmet_HMR_1190 [cytosol] -> 6-trans-12-epi-LTB4 [cytosol] + NADP+ [cytosol] | several | - | - | -
(No1) | 1.55183e-06 prot_Q9BTZ2 [extracellular] + pmet_HMR_1191 [mitochondria] -> 6-trans-12-epi-LTB4 [mitochondria] + NADP+ [mitochondria] | several | - | - | -
(No2) | 1.55183e-06 prot_P16152 [extracellular] + pmet_HMR_1191 [mitochondria] -> 6-trans-12-epi-LTB4 [mitochondria] + NADP+ [mitochondria] | several | - | - | -
(No3) | 1.55183e-06 prot_O75828 [extracellular] + pmet_HMR_1191 [mitochondria] -> 6-trans-12-epi-LTB4 [mitochondria] + NADP+ [mitochondria] | several | - | - | -
(No1) | 1.55183e-06 prot_Q9BTZ2 [extracellular] + pmet_HMR_1192 [peroxisome] -> 6-trans-12-epi-LTB4 [peroxisome] + NADP+ [peroxisome] | several | - | - | -
(No2) | 1.55183e-06 prot_P16152 [extracellular] + pmet_HMR_1192 [peroxisome] -> 6-trans-12-epi-LTB4 [peroxisome] + NADP+ [peroxisome] | several | - | - | -
(No3) | 1.55183e-06 prot_O75828 [extracellular] + pmet_HMR_1192 [peroxisome] -> 6-trans-12-epi-LTB4 [peroxisome] + NADP+ [peroxisome] | several | - | - | -
(No1) | 2.17865e-05 prot_Q9HB55 [extracellular] + pmet_HMR_1193 [cytosol] -> 6,7-dihydro-5-oxo-12-epi-LTB4 [cytosol] + NADP+ [cytosol] | several | - | - | -
(No2) | 2.17865e-05 prot_P10635 [extracellular] + pmet_HMR_1193 [cytosol] -> 6,7-dihydro-5-oxo-12-epi-LTB4 [cytosol] + NADP+ [cytosol] | several | - | - | -
(No3) | 2.17865e-05 prot_P20815 [extracellular] + pmet_HMR_1193 [cytosol] -> 6,7-dihydro-5-oxo-12-epi-LTB4 [cytosol] + NADP+ [cytosol] | several | - | - | -
(No4) | 2.17865e-05 prot_P33260 [extracellular] + pmet_HMR_1193 [cytosol] -> 6,7-dihydro-5-oxo-12-epi-LTB4 [cytosol] + NADP+ [cytosol] | several | - | - | -
(No5) | 1.17702e-05 prot_P05181 [extracellular] + pmet_HMR_1193 [cytosol] -> 6,7-dihydro-5-oxo-12-epi-LTB4 [cytosol] + NADP+ [cytosol] | several | - | - | -
(No6) | 2.17865e-05 prot_P51589 [extracellular] + pmet_HMR_1193 [cytosol] -> 6,7-dihydro-5-oxo-12-epi-LTB4 [cytosol] + NADP+ [cytosol] | several | - | - | -
(No7) | 2.17865e-05 prot_P11511 [extracellular] + pmet_HMR_1193 [cytosol] -> 6,7-dihydro-5-oxo-12-epi-LTB4 [cytosol] + NADP+ [cytosol] | several | - | - | -
(No8) | 2.17865e-05 prot_Q16678 [extracellular] + pmet_HMR_1193 [cytosol] -> 6,7-dihydro-5-oxo-12-epi-LTB4 [cytosol] + NADP+ [cytosol] | several | - | - | -
(No9) | 1.17702e-05 prot_P11712 [extracellular] + pmet_HMR_1193 [cytosol] -> 6,7-dihydro-5-oxo-12-epi-LTB4 [cytosol] + NADP+ [cytosol] | several | - | - | -
(No10) | 2.17865e-05 prot_P10632 [extracellular] + pmet_HMR_1193 [cytosol] -> 6,7-dihydro-5-oxo-12-epi-LTB4 [cytosol] + NADP+ [cytosol] | several | - | - | -
(No11) | 2.17865e-05 prot_P04798 [extracellular] + pmet_HMR_1193 [cytosol] -> 6,7-dihydro-5-oxo-12-epi-LTB4 [cytosol] + NADP+ [cytosol] | several | - | - | -
(No12) | 2.17865e-05 prot_P05177 [extracellular] + pmet_HMR_1193 [cytosol] -> 6,7-dihydro-5-oxo-12-epi-LTB4 [cytosol] + NADP+ [cytosol] | several | - | - | -
(No13) | 2.17865e-05 prot_P13584 [extracellular] + pmet_HMR_1193 [cytosol] -> 6,7-dihydro-5-oxo-12-epi-LTB4 [cytosol] + NADP+ [cytosol] | several | - | - | -
(No14) | 2.17865e-05 prot_Q7Z449 [extracellular] + pmet_HMR_1193 [cytosol] -> 6,7-dihydro-5-oxo-12-epi-LTB4 [cytosol] + NADP+ [cytosol] | several | - | - | -
(No15) | 2.17865e-05 prot_P08684 [extracellular] + pmet_HMR_1193 [cytosol] -> 6,7-dihydro-5-oxo-12-epi-LTB4 [cytosol] + NADP+ [cytosol] | several | - | - | -
(No16) | 2.17865e-05 prot_P24462 [extracellular] + pmet_HMR_1193 [cytosol] -> 6,7-dihydro-5-oxo-12-epi-LTB4 [cytosol] + NADP+ [cytosol] | several | - | - | -
(No17) | 1.17702e-05 prot_P33261 [extracellular] + pmet_HMR_1193 [cytosol] -> 6,7-dihydro-5-oxo-12-epi-LTB4 [cytosol] + NADP+ [cytosol] | several | - | - | -
(No18) | 2.17865e-05 prot_Q96SQ9 [extracellular] + pmet_HMR_1193 [cytosol] -> 6,7-dihydro-5-oxo-12-epi-LTB4 [cytosol] + NADP+ [cytosol] | several | - | - | -
(No19) | 0.000606502 prot_Q9HBI6 [extracellular] + pmet_HMR_1193 [cytosol] -> 6,7-dihydro-5-oxo-12-epi-LTB4 [cytosol] + NADP+ [cytosol] | several | - | - | -
(No20) | 2.17865e-05 prot_Q86W10 [extracellular] + pmet_HMR_1193 [cytosol] -> 6,7-dihydro-5-oxo-12-epi-LTB4 [cytosol] + NADP+ [cytosol] | several | - | - | -
(No21) | 2.17865e-05 prot_Q9HCS2 [extracellular] + pmet_HMR_1193 [cytosol] -> 6,7-dihydro-5-oxo-12-epi-LTB4 [cytosol] + NADP+ [cytosol] | several | - | - | -
(No22) | 2.17865e-05 prot_Q8N118 [extracellular] + pmet_HMR_1193 [cytosol] -> 6,7-dihydro-5-oxo-12-epi-LTB4 [cytosol] + NADP+ [cytosol] | several | - | - | -
(No23) | 2.17865e-05 prot_P98187 [extracellular] + pmet_HMR_1193 [cytosol] -> 6,7-dihydro-5-oxo-12-epi-LTB4 [cytosol] + NADP+ [cytosol] | several | - | - | -
(No24) | 1.17702e-05 prot_P20813 [extracellular] + pmet_HMR_1193 [cytosol] -> 6,7-dihydro-5-oxo-12-epi-LTB4 [cytosol] + NADP+ [cytosol] | several | - | - | -
(No25) | 2.17865e-05 prot_P24903 [extracellular] + pmet_HMR_1193 [cytosol] -> 6,7-dihydro-5-oxo-12-epi-LTB4 [cytosol] + NADP+ [cytosol] | several | - | - | -
(No26) | 2.17865e-05 prot_Q16696 [extracellular] + pmet_HMR_1193 [cytosol] -> 6,7-dihydro-5-oxo-12-epi-LTB4 [cytosol] + NADP+ [cytosol] | several | - | - | -
(No27) | 2.17865e-05 prot_P20853 [extracellular] + pmet_HMR_1193 [cytosol] -> 6,7-dihydro-5-oxo-12-epi-LTB4 [cytosol] + NADP+ [cytosol] | several | - | - | -
(No28) | 1.17702e-05 prot_P11509 [extracellular] + pmet_HMR_1193 [cytosol] -> 6,7-dihydro-5-oxo-12-epi-LTB4 [cytosol] + NADP+ [cytosol] | several | - | - | -
(No1) | 2.17865e-05 prot_Q9HB55 [extracellular] + pmet_HMR_1194 [mitochondria] -> 6,7-dihydro-5-oxo-12-epi-LTB4 [mitochondria] + NADP+ [mitochondria] | several | - | - | -
(No2) | 2.17865e-05 prot_P10635 [extracellular] + pmet_HMR_1194 [mitochondria] -> 6,7-dihydro-5-oxo-12-epi-LTB4 [mitochondria] + NADP+ [mitochondria] | several | - | - | -
(No3) | 2.17865e-05 prot_P20815 [extracellular] + pmet_HMR_1194 [mitochondria] -> 6,7-dihydro-5-oxo-12-epi-LTB4 [mitochondria] + NADP+ [mitochondria] | several | - | - | -
(No4) | 2.17865e-05 prot_P33260 [extracellular] + pmet_HMR_1194 [mitochondria] -> 6,7-dihydro-5-oxo-12-epi-LTB4 [mitochondria] + NADP+ [mitochondria] | several | - | - | -
(No5) | 1.17702e-05 prot_P05181 [extracellular] + pmet_HMR_1194 [mitochondria] -> 6,7-dihydro-5-oxo-12-epi-LTB4 [mitochondria] + NADP+ [mitochondria] | several | - | - | -
(No6) | 2.17865e-05 prot_P51589 [extracellular] + pmet_HMR_1194 [mitochondria] -> 6,7-dihydro-5-oxo-12-epi-LTB4 [mitochondria] + NADP+ [mitochondria] | several | - | - | -
(No7) | 2.17865e-05 prot_P11511 [extracellular] + pmet_HMR_1194 [mitochondria] -> 6,7-dihydro-5-oxo-12-epi-LTB4 [mitochondria] + NADP+ [mitochondria] | several | - | - | -
(No8) | 2.17865e-05 prot_Q16678 [extracellular] + pmet_HMR_1194 [mitochondria] -> 6,7-dihydro-5-oxo-12-epi-LTB4 [mitochondria] + NADP+ [mitochondria] | several | - | - | -
(No9) | 1.17702e-05 prot_P11712 [extracellular] + pmet_HMR_1194 [mitochondria] -> 6,7-dihydro-5-oxo-12-epi-LTB4 [mitochondria] + NADP+ [mitochondria] | several | - | - | -
(No10) | 2.17865e-05 prot_P10632 [extracellular] + pmet_HMR_1194 [mitochondria] -> 6,7-dihydro-5-oxo-12-epi-LTB4 [mitochondria] + NADP+ [mitochondria] | several | - | - | -
(No11) | 2.17865e-05 prot_P04798 [extracellular] + pmet_HMR_1194 [mitochondria] -> 6,7-dihydro-5-oxo-12-epi-LTB4 [mitochondria] + NADP+ [mitochondria] | several | - | - | -
(No12) | 2.17865e-05 prot_P05177 [extracellular] + pmet_HMR_1194 [mitochondria] -> 6,7-dihydro-5-oxo-12-epi-LTB4 [mitochondria] + NADP+ [mitochondria] | several | - | - | -
(No13) | 2.17865e-05 prot_P13584 [extracellular] + pmet_HMR_1194 [mitochondria] -> 6,7-dihydro-5-oxo-12-epi-LTB4 [mitochondria] + NADP+ [mitochondria] | several | - | - | -
(No14) | 2.17865e-05 prot_Q7Z449 [extracellular] + pmet_HMR_1194 [mitochondria] -> 6,7-dihydro-5-oxo-12-epi-LTB4 [mitochondria] + NADP+ [mitochondria] | several | - | - | -
(No15) | 2.17865e-05 prot_P08684 [extracellular] + pmet_HMR_1194 [mitochondria] -> 6,7-dihydro-5-oxo-12-epi-LTB4 [mitochondria] + NADP+ [mitochondria] | several | - | - | -
(No16) | 2.17865e-05 prot_P24462 [extracellular] + pmet_HMR_1194 [mitochondria] -> 6,7-dihydro-5-oxo-12-epi-LTB4 [mitochondria] + NADP+ [mitochondria] | several | - | - | -
(No17) | 1.17702e-05 prot_P33261 [extracellular] + pmet_HMR_1194 [mitochondria] -> 6,7-dihydro-5-oxo-12-epi-LTB4 [mitochondria] + NADP+ [mitochondria] | several | - | - | -
(No18) | 2.17865e-05 prot_Q96SQ9 [extracellular] + pmet_HMR_1194 [mitochondria] -> 6,7-dihydro-5-oxo-12-epi-LTB4 [mitochondria] + NADP+ [mitochondria] | several | - | - | -
(No19) | 0.000606502 prot_Q9HBI6 [extracellular] + pmet_HMR_1194 [mitochondria] -> 6,7-dihydro-5-oxo-12-epi-LTB4 [mitochondria] + NADP+ [mitochondria] | several | - | - | -
(No20) | 2.17865e-05 prot_Q86W10 [extracellular] + pmet_HMR_1194 [mitochondria] -> 6,7-dihydro-5-oxo-12-epi-LTB4 [mitochondria] + NADP+ [mitochondria] | several | - | - | -
(No21) | 2.17865e-05 prot_Q9HCS2 [extracellular] + pmet_HMR_1194 [mitochondria] -> 6,7-dihydro-5-oxo-12-epi-LTB4 [mitochondria] + NADP+ [mitochondria] | several | - | - | -
(No22) | 2.17865e-05 prot_Q8N118 [extracellular] + pmet_HMR_1194 [mitochondria] -> 6,7-dihydro-5-oxo-12-epi-LTB4 [mitochondria] + NADP+ [mitochondria] | several | - | - | -
(No23) | 2.17865e-05 prot_P98187 [extracellular] + pmet_HMR_1194 [mitochondria] -> 6,7-dihydro-5-oxo-12-epi-LTB4 [mitochondria] + NADP+ [mitochondria] | several | - | - | -
(No24) | 1.17702e-05 prot_P20813 [extracellular] + pmet_HMR_1194 [mitochondria] -> 6,7-dihydro-5-oxo-12-epi-LTB4 [mitochondria] + NADP+ [mitochondria] | several | - | - | -
(No25) | 2.17865e-05 prot_P24903 [extracellular] + pmet_HMR_1194 [mitochondria] -> 6,7-dihydro-5-oxo-12-epi-LTB4 [mitochondria] + NADP+ [mitochondria] | several | - | - | -
(No26) | 2.17865e-05 prot_Q16696 [extracellular] + pmet_HMR_1194 [mitochondria] -> 6,7-dihydro-5-oxo-12-epi-LTB4 [mitochondria] + NADP+ [mitochondria] | several | - | - | -
(No27) | 2.17865e-05 prot_P20853 [extracellular] + pmet_HMR_1194 [mitochondria] -> 6,7-dihydro-5-oxo-12-epi-LTB4 [mitochondria] + NADP+ [mitochondria] | several | - | - | -
(No28) | 1.17702e-05 prot_P11509 [extracellular] + pmet_HMR_1194 [mitochondria] -> 6,7-dihydro-5-oxo-12-epi-LTB4 [mitochondria] + NADP+ [mitochondria] | several | - | - | -
(No1) | 2.17865e-05 prot_Q9HB55 [extracellular] + pmet_HMR_1195 [endoplasmic reticulum] -> 6,7-dihydro-5-oxo-12-epi-LTB4 [endoplasmic reticulum] + NADP+ [endoplasmic reticulum] | several | - | - | -
(No2) | 2.17865e-05 prot_P10635 [extracellular] + pmet_HMR_1195 [endoplasmic reticulum] -> 6,7-dihydro-5-oxo-12-epi-LTB4 [endoplasmic reticulum] + NADP+ [endoplasmic reticulum] | several | - | - | -
(No3) | 2.17865e-05 prot_P20815 [extracellular] + pmet_HMR_1195 [endoplasmic reticulum] -> 6,7-dihydro-5-oxo-12-epi-LTB4 [endoplasmic reticulum] + NADP+ [endoplasmic reticulum] | several | - | - | -
(No4) | 2.17865e-05 prot_P33260 [extracellular] + pmet_HMR_1195 [endoplasmic reticulum] -> 6,7-dihydro-5-oxo-12-epi-LTB4 [endoplasmic reticulum] + NADP+ [endoplasmic reticulum] | several | - | - | -
(No5) | 1.17702e-05 prot_P05181 [extracellular] + pmet_HMR_1195 [endoplasmic reticulum] -> 6,7-dihydro-5-oxo-12-epi-LTB4 [endoplasmic reticulum] + NADP+ [endoplasmic reticulum] | several | - | - | -
(No6) | 2.17865e-05 prot_P51589 [extracellular] + pmet_HMR_1195 [endoplasmic reticulum] -> 6,7-dihydro-5-oxo-12-epi-LTB4 [endoplasmic reticulum] + NADP+ [endoplasmic reticulum] | several | - | - | -
(No7) | 2.17865e-05 prot_P11511 [extracellular] + pmet_HMR_1195 [endoplasmic reticulum] -> 6,7-dihydro-5-oxo-12-epi-LTB4 [endoplasmic reticulum] + NADP+ [endoplasmic reticulum] | several | - | - | -
(No8) | 2.17865e-05 prot_Q16678 [extracellular] + pmet_HMR_1195 [endoplasmic reticulum] -> 6,7-dihydro-5-oxo-12-epi-LTB4 [endoplasmic reticulum] + NADP+ [endoplasmic reticulum] | several | - | - | -
(No9) | 1.17702e-05 prot_P11712 [extracellular] + pmet_HMR_1195 [endoplasmic reticulum] -> 6,7-dihydro-5-oxo-12-epi-LTB4 [endoplasmic reticulum] + NADP+ [endoplasmic reticulum] | several | - | - | -
(No10) | 2.17865e-05 prot_P10632 [extracellular] + pmet_HMR_1195 [endoplasmic reticulum] -> 6,7-dihydro-5-oxo-12-epi-LTB4 [endoplasmic reticulum] + NADP+ [endoplasmic reticulum] | several | - | - | -
(No11) | 2.17865e-05 prot_P04798 [extracellular] + pmet_HMR_1195 [endoplasmic reticulum] -> 6,7-dihydro-5-oxo-12-epi-LTB4 [endoplasmic reticulum] + NADP+ [endoplasmic reticulum] | several | - | - | -
(No12) | 2.17865e-05 prot_P05177 [extracellular] + pmet_HMR_1195 [endoplasmic reticulum] -> 6,7-dihydro-5-oxo-12-epi-LTB4 [endoplasmic reticulum] + NADP+ [endoplasmic reticulum] | several | - | - | -
(No13) | 2.17865e-05 prot_P13584 [extracellular] + pmet_HMR_1195 [endoplasmic reticulum] -> 6,7-dihydro-5-oxo-12-epi-LTB4 [endoplasmic reticulum] + NADP+ [endoplasmic reticulum] | several | - | - | -
(No14) | 2.17865e-05 prot_Q7Z449 [extracellular] + pmet_HMR_1195 [endoplasmic reticulum] -> 6,7-dihydro-5-oxo-12-epi-LTB4 [endoplasmic reticulum] + NADP+ [endoplasmic reticulum] | several | - | - | -
(No15) | 2.17865e-05 prot_P08684 [extracellular] + pmet_HMR_1195 [endoplasmic reticulum] -> 6,7-dihydro-5-oxo-12-epi-LTB4 [endoplasmic reticulum] + NADP+ [endoplasmic reticulum] | several | - | - | -
(No16) | 2.17865e-05 prot_P24462 [extracellular] + pmet_HMR_1195 [endoplasmic reticulum] -> 6,7-dihydro-5-oxo-12-epi-LTB4 [endoplasmic reticulum] + NADP+ [endoplasmic reticulum] | several | - | - | -
(No17) | 1.17702e-05 prot_P33261 [extracellular] + pmet_HMR_1195 [endoplasmic reticulum] -> 6,7-dihydro-5-oxo-12-epi-LTB4 [endoplasmic reticulum] + NADP+ [endoplasmic reticulum] | several | - | - | -
(No18) | 2.17865e-05 prot_Q96SQ9 [extracellular] + pmet_HMR_1195 [endoplasmic reticulum] -> 6,7-dihydro-5-oxo-12-epi-LTB4 [endoplasmic reticulum] + NADP+ [endoplasmic reticulum] | several | - | - | -
(No19) | 0.000606502 prot_Q9HBI6 [extracellular] + pmet_HMR_1195 [endoplasmic reticulum] -> 6,7-dihydro-5-oxo-12-epi-LTB4 [endoplasmic reticulum] + NADP+ [endoplasmic reticulum] | several | - | - | -
(No20) | 2.17865e-05 prot_Q86W10 [extracellular] + pmet_HMR_1195 [endoplasmic reticulum] -> 6,7-dihydro-5-oxo-12-epi-LTB4 [endoplasmic reticulum] + NADP+ [endoplasmic reticulum] | several | - | - | -
(No21) | 2.17865e-05 prot_Q9HCS2 [extracellular] + pmet_HMR_1195 [endoplasmic reticulum] -> 6,7-dihydro-5-oxo-12-epi-LTB4 [endoplasmic reticulum] + NADP+ [endoplasmic reticulum] | several | - | - | -
(No22) | 2.17865e-05 prot_Q8N118 [extracellular] + pmet_HMR_1195 [endoplasmic reticulum] -> 6,7-dihydro-5-oxo-12-epi-LTB4 [endoplasmic reticulum] + NADP+ [endoplasmic reticulum] | several | - | - | -
(No23) | 2.17865e-05 prot_P98187 [extracellular] + pmet_HMR_1195 [endoplasmic reticulum] -> 6,7-dihydro-5-oxo-12-epi-LTB4 [endoplasmic reticulum] + NADP+ [endoplasmic reticulum] | several | - | - | -
(No24) | 1.17702e-05 prot_P20813 [extracellular] + pmet_HMR_1195 [endoplasmic reticulum] -> 6,7-dihydro-5-oxo-12-epi-LTB4 [endoplasmic reticulum] + NADP+ [endoplasmic reticulum] | several | - | - | -
(No25) | 2.17865e-05 prot_P24903 [extracellular] + pmet_HMR_1195 [endoplasmic reticulum] -> 6,7-dihydro-5-oxo-12-epi-LTB4 [endoplasmic reticulum] + NADP+ [endoplasmic reticulum] | several | - | - | -
(No26) | 2.17865e-05 prot_Q16696 [extracellular] + pmet_HMR_1195 [endoplasmic reticulum] -> 6,7-dihydro-5-oxo-12-epi-LTB4 [endoplasmic reticulum] + NADP+ [endoplasmic reticulum] | several | - | - | -
(No27) | 2.17865e-05 prot_P20853 [extracellular] + pmet_HMR_1195 [endoplasmic reticulum] -> 6,7-dihydro-5-oxo-12-epi-LTB4 [endoplasmic reticulum] + NADP+ [endoplasmic reticulum] | several | - | - | -
(No28) | 1.17702e-05 prot_P11509 [extracellular] + pmet_HMR_1195 [endoplasmic reticulum] -> 6,7-dihydro-5-oxo-12-epi-LTB4 [endoplasmic reticulum] + NADP+ [endoplasmic reticulum] | several | - | - | -
(No1) | 2.17865e-05 prot_Q9HB55 [extracellular] + pmet_HMR_1196 [peroxisome] -> 6,7-dihydro-5-oxo-12-epi-LTB4 [peroxisome] + NADP+ [peroxisome] | several | - | - | -
(No2) | 2.17865e-05 prot_P10635 [extracellular] + pmet_HMR_1196 [peroxisome] -> 6,7-dihydro-5-oxo-12-epi-LTB4 [peroxisome] + NADP+ [peroxisome] | several | - | - | -
(No3) | 2.17865e-05 prot_P20815 [extracellular] + pmet_HMR_1196 [peroxisome] -> 6,7-dihydro-5-oxo-12-epi-LTB4 [peroxisome] + NADP+ [peroxisome] | several | - | - | -

Subsystem: Transport